One subsystem of Model Exported from COBRA Toolbox (emilpaulitz/PCM), a genome-scale metabolic model of an organism or community that the file does not name: 6 reactions.

reaction | equation | compartment | EC | gene rule | PMID
UTP:alpha-D-galactose-1-phosphate uridylyltransferase | Uridine triphosphate + alpha-D-Galactose 1-phosphate + 0.44695 prot_standard → Diphosphate, Pyrophosphate + UDP-alpha-D-galactose + H+, proton | chloroplast | 2.7.7.10, 2.7.7.64 | - | -
UTP:alpha-D-galactose-1-phosphate uridylyltransferase (reversible) | Diphosphate, Pyrophosphate + UDP-alpha-D-galactose + H+, proton + 0.44695 prot_standard → Uridine triphosphate + alpha-D-Galactose 1-phosphate | chloroplast | 2.7.7.10, 2.7.7.64 | - | -
ATP:alpha-D-galactose 1-phosphotransferase (reversible) | Adenosine 5-diphosphate + alpha-D-Galactose 1-phosphate + 0.44695 prot_standard → Adenosine 5-triphosphate + H+, proton + alpha-D-Galactose | chloroplast | 2.7.1.6 | - | -
ATP:alpha-D-galactose 1-phosphotransferase | Adenosine 5-triphosphate + H+, proton + alpha-D-Galactose + 0.44695 prot_standard → Adenosine 5-diphosphate + alpha-D-Galactose 1-phosphate | chloroplast | 2.7.1.6 | - | -
UDPG epimerase (reversible) | UDP-alpha-D-galactose + 0.44695 prot_standard → UDP-Glucose | chloroplast | 5.1.3.2 | - | -
UDPG epimerase | UDP-Glucose + 0.44695 prot_standard → UDP-alpha-D-galactose | chloroplast | 5.1.3.2 | - | -

Subsystem: MetaCyc:D-galactose detoxification